# Biosynthesis of secondary metabolites - Sphingopyxis sp. USTB-05 (part 2 of 2)
KEGG pathway spus01110
Organism: Sphingopyxis sp. USTB-05 (Prokaryotes > Bacteria > Alphaproteobacteria > Sphingopyxis)
The steps and any description are KEGG's general ones. This genome's genes are matched to them by orthology.
Only part of this genome's gene assignments is listed here.

[Further reactions]
trans,trans-Farnesyl diphosphate <=> all-trans-Octaprenyl diphosphate. trans,trans-Farnesyl diphosphate + 5 Isopentenyl diphosphate <=> all-trans-Octaprenyl diphosphate + 5 Diphosphate (R09248, EC 2.5.1.90). Catalysed by octaprenyl-diphosphate synthase: KEC45_06110.
Acetyl-CoA <=> Malonyl-CoA. ATP + Acetyl-CoA + HCO3- <=> ADP + Orthophosphate + Malonyl-CoA (R00742, EC 6.4.1.2). Catalysed by acetyl-CoA carboxylase, biotin carboxylase subunit: accC (KEC45_05520); acetyl-CoA carboxylase carboxyl transferase subunit alpha: KEC45_14205; acetyl-CoA carboxylase carboxyl transferase subunit beta: accD (KEC45_07785); acetyl-CoA carboxylase biotin carboxyl carrier protein: accB (KEC45_05525).
Acetaldehyde <=> Acetate. Acetaldehyde + NAD+ + H2O <=> Acetate + NADH + H+ (R00710, EC 1.2.1.3). Catalysed by aldehyde dehydrogenase (NAD+): KEC45_01410, KEC45_16300.
Acetate <=> Acetyl-CoA. ATP + Acetate + CoA <=> AMP + Diphosphate + Acetyl-CoA (R00235, EC 6.2.1.1). Catalysed by acetyl-CoA synthetase: acs (KEC45_14295).
Propanoyl-CoA + Acetyl-CoA <=> 2-Methylacetoacetyl-CoA. Propanoyl-CoA + Acetyl-CoA <=> CoA + 2-Methylacetoacetyl-CoA (R00927, EC 2.3.1.16). Catalysed by acetyl-CoA acyltransferase: KEC45_00845, KEC45_01940, KEC45_16860.
cis-beta-D-Glucosyl-2-hydroxycinnamate <=> cis-2-Hydroxycinnamate. cis-beta-D-Glucosyl-2-hydroxycinnamate + H2O <=> cis-2-Hydroxycinnamate + D-Glucose (R04998, EC 3.2.1.21). Catalysed by beta-glucosidase: KEC45_04705, KEC45_05830, bglX (KEC45_12560), KEC45_13720, KEC45_19555; beta-glucosidase: KEC45_12540.
Malonyl-CoA <=> Dodecanoyl-[acyl-carrier protein]. Malonyl-CoA + Acetyl-CoA <=> Dodecanoyl-[acyl-carrier protein] (R11671). Catalysed by 3-oxoacyl-[acyl-carrier protein] reductase: KEC45_02430, KEC45_07050, KEC45_10100, KEC45_11480, fabG (KEC45_12860), KEC45_14890, KEC45_15770, KEC45_16375, KEC45_18235; enoyl-[acyl-carrier protein] reductase I: fabI (KEC45_04010).
L-Aspartate <=> Oxaloacetate. L-Aspartate + 2-Oxoglutarate <=> Oxaloacetate + L-Glutamate (R00355, EC 2.6.1.1). Catalysed by aspartate aminotransferase: KEC45_16100.
Oxaloacetate <=> Phosphoenolpyruvate. ATP + Oxaloacetate <=> ADP + Phosphoenolpyruvate + CO2 (R00341, EC 4.1.1.49). Catalysed by phosphoenolpyruvate carboxykinase (ATP): KEC45_00480.
Pyruvate <=> Phosphoenolpyruvate. ATP + Pyruvate <=> ADP + Phosphoenolpyruvate (R00200, EC 2.7.1.40). Catalysed by pyruvate kinase: pyk (KEC45_02780).
Pyruvate <=> Acetyl-CoA. Pyruvate + CoA + NAD+ <=> Acetyl-CoA + CO2 + NADH + H+ (R00209, EC 1.2.1.104). Catalysed by pyruvate dehydrogenase E1 component subunit alpha: pdhA (KEC45_06170); pyruvate dehydrogenase E1 component subunit beta: KEC45_06175; dihydrolipoyl dehydrogenase: lpdA; pyruvate dehydrogenase E2 component (dihydrolipoyllysine-residue acetyltransferase): KEC45_08620.
Pyruvate <=> Acetyl-CoA. 2 Reduced ferredoxin + Acetyl-CoA + CO2 + 2 H+ <=> 2 Oxidized ferredoxin + Pyruvate + CoA (R01196, EC 1.2.7.11). Catalysed by 2-oxoglutarate/2-oxoacid ferredoxin oxidoreductase subunit alpha: KEC45_07515; 2-oxoglutarate/2-oxoacid ferredoxin oxidoreductase subunit beta: KEC45_07520.
Sinapyl alcohol <=> Syringyl lignin (R03919, EC 1.11.1.21). Catalysed by catalase-peroxidase: katG (KEC45_13495).
L-Tyrosine <=> 3-(4-Hydroxyphenyl)pyruvate. L-Tyrosine + 2-Oxoglutarate <=> 3-(4-Hydroxyphenyl)pyruvate + L-Glutamate (R00734, EC 2.6.1.1, 2.6.1.57, 2.6.1.9). Catalysed by aspartate aminotransferase: KEC45_16100; histidinol-phosphate aminotransferase: hisC; aromatic-amino-acid transaminase: KEC45_02615.
Coniferyl alcohol <=> Guaiacyl lignin (R02596, EC 1.11.1.21). Catalysed by catalase-peroxidase: katG.
4-Coumaryl alcohol <=> p-Hydroxyphenyl lignin (R04007, EC 1.11.1.21). Catalysed by catalase-peroxidase: katG.
all-trans-Neurosporene <=> beta-Zeacarotene (R04801, EC 5.5.1.19). Catalysed by lycopene beta-cyclase: crtY.
Dimethylallyl diphosphate <=> tRNA containing 6-isopentenyladenosine. Dimethylallyl diphosphate + tRNA adenine <=> Diphosphate + tRNA containing 6-isopentenyladenosine (R01122, EC 2.5.1.75). Catalysed by tRNA dimethylallyltransferase: miaA (KEC45_11985).
Dimethylallyl diphosphate <=> 1-Hydroxy-2-methyl-2-butenyl 4-diphosphate. Dimethylallyl diphosphate + 2 Oxidized ferredoxin + H2O <=> 1-Hydroxy-2-methyl-2-butenyl 4-diphosphate + 2 Reduced ferredoxin + 2 H+ (R08210, EC 1.17.7.4). Catalysed by 4-hydroxy-3-methylbut-2-en-1-yl diphosphate reductase: ispH.
Menaquinone <=> Menaquinol. Menaquinone + H+ + NADH <=> Menaquinol + NAD+ (R02964, EC 1.6.5.2). Catalysed by NAD(P)H dehydrogenase (quinone): wrbA (KEC45_15545).
Phylloquinol <=> Phylloquinone. Phylloquinone + NADH + H+ <=> Phylloquinol + NAD+ (R03816, EC 1.6.5.2). Catalysed by NAD(P)H dehydrogenase (quinone): wrbA.
L-Valine <=> 3-Methyl-2-oxobutanoic acid. L-Valine + H2O + NAD+ <=> 3-Methyl-2-oxobutanoic acid + Ammonia + NADH + H+ (R01434, EC 1.4.1.9). Catalysed by leucine dehydrogenase: KEC45_12305, KEC45_13280.
L-Isoleucine <=> (S)-3-Methyl-2-oxopentanoic acid. L-Isoleucine + NAD+ + H2O <=> (S)-3-Methyl-2-oxopentanoic acid + Ammonia + NADH + H+ (R02196, EC 1.4.1.9). Catalysed by leucine dehydrogenase: KEC45_12305, KEC45_13280.
2-Oxoglutarate <=> Succinyl-CoA. 2 Reduced ferredoxin + Succinyl-CoA + CO2 + 2 H+ <=> 2 Oxidized ferredoxin + 2-Oxoglutarate + CoA (R01197, EC 1.2.7.11, 1.2.7.3). Catalysed by 2-oxoglutarate/2-oxoacid ferredoxin oxidoreductase subunit alpha: KEC45_07515; 2-oxoglutarate/2-oxoacid ferredoxin oxidoreductase subunit beta: KEC45_07520.
2-Oxoglutarate <=> Succinyl-CoA. 2-Oxoglutarate + CoA + NAD+ <=> Succinyl-CoA + CO2 + NADH + H+ (R08549, EC 1.2.1.105). Catalysed by 2-oxoglutarate dehydrogenase E1 component: KEC45_01060; dihydrolipoyl dehydrogenase: lpdA; 2-oxoglutarate dehydrogenase E2 component (dihydrolipoamide succinyltransferase): odhB (KEC45_01065).
L-Glutamate <=> 2-Oxoglutarate. 2 L-Glutamate + NADP+ <=> L-Glutamine + 2-Oxoglutarate + NADPH + H+ (R00114, EC 1.4.1.13). Catalysed by glutamate synthase (NADPH) large chain: gltB (KEC45_13410); glutamate synthase (NADPH) small chain: KEC45_13400.
L-Glutamate <=> L-Glutamyl 5-phosphate. ATP + L-Glutamate <=> ADP + L-Glutamyl 5-phosphate (R00239, EC 2.7.2.11). Catalysed by glutamate 5-kinase: proB (KEC45_01110).
N-Acetyl-L-glutamate <=> N-Acetyl-L-glutamate 5-phosphate. ATP + N-Acetyl-L-glutamate <=> ADP + N-Acetyl-L-glutamate 5-phosphate (R02649, EC 2.7.2.8). Catalysed by acetylglutamate kinase: argB (KEC45_20095).
Uroporphyrinogen I <=> Coproporphyrinogen I. Uroporphyrinogen I <=> Coproporphyrinogen I + 4 CO2 (R04972, EC 4.1.1.37). Catalysed by uroporphyrinogen decarboxylase: hemE.
Heme <=> Heme O. Heme + H2O + trans,trans-Farnesyl diphosphate <=> Heme O + Diphosphate (R07411, EC 2.5.1.141). Catalysed by heme o synthase: KEC45_05755.
Heme O <=> Heme A. Heme O + H2O + 2 Acceptor <=> Heme A + 2 Reduced acceptor (R07412, EC 1.17.99.9). Catalysed by heme a synthase: KEC45_00945.
3-Phospho-D-glycerate <=> 3-Phospho-D-glyceroyl phosphate. ATP + 3-Phospho-D-glycerate <=> ADP + 3-Phospho-D-glyceroyl phosphate (R01512, EC 2.7.2.3). Catalysed by phosphoglycerate kinase: KEC45_09210.
3-Phospho-D-glycerate <=> 3-Phosphonooxypyruvate. 3-Phospho-D-glycerate + NAD+ <=> 3-Phosphonooxypyruvate + NADH + H+ (R01513, EC 1.1.1.95). Catalysed by D-3-phosphoglycerate dehydrogenase / 2-oxoglutarate reductase: serA (KEC45_03250).
L-Serine <=> Pyruvate. L-Serine <=> Pyruvate + Ammonia (R00220, EC 4.3.1.17, 4.3.1.19). Catalysed by L-serine dehydratase: KEC45_14410; threonine dehydratase: KEC45_08850, KEC45_14815.
L-Serine <=> O-Phospho-L-serine. O-Phospho-L-serine + H2O <=> L-Serine + Orthophosphate (R00582, EC 3.1.3.3). Catalysed by phosphoserine phosphatase: serB (KEC45_11980).
O-Phospho-L-serine <=> 3-Phosphonooxypyruvate. O-Phospho-L-serine + 2-Oxoglutarate <=> 3-Phosphonooxypyruvate + L-Glutamate (R04173, EC 2.6.1.52). Catalysed by phosphoserine aminotransferase: KEC45_03255.
L-Cystathionine <=> L-Homocysteine. L-Cystathionine + H2O <=> L-Homocysteine + Ammonia + Pyruvate (R01286, EC 4.4.1.13). Catalysed by cysteine-S-conjugate beta-lyase: metC (KEC45_06870), metC (KEC45_17115).
L-Homocysteine <=> L-Methionine. 5-Methyltetrahydrofolate + L-Homocysteine <=> Tetrahydrofolate + L-Methionine (R00946, EC 2.1.1.13). Catalysed by 5-methyltetrahydrofolate--homocysteine methyltransferase: KEC45_01210, metH (KEC45_01220).
2-(2'-Methylthio)ethylmalic acid <=> 3-(2'-Methylthio)ethylmalic acid (R08620, EC 4.2.1.170). Catalysed by 3-isopropylmalate/(R)-2-methylmalate dehydratase large subunit: leuC.
2-Oxo-5-methylthiopentanoic acid <=> Homomethionine. 2-Oxo-5-methylthiopentanoic acid + L-Amino acid <=> Homomethionine + 2-Oxo acid (R08622, EC 2.6.1.-). Catalysed by branched-chain amino acid aminotransferase: KEC45_01270.
L-Homocysteine <=> L-Methionine. 5-Methyltetrahydropteroyltri-L-glutamate + L-Homocysteine <=> Tetrahydropteroyltri-L-glutamate + L-Methionine (R04405, EC 2.1.1.14). Catalysed by 5-methyltetrahydropteroyltriglutamate--homocysteine methyltransferase: KEC45_04990, metE (KEC45_16605).
D-Glycerate <=> 2-Phospho-D-glycerate. D-Glycerate + ATP <=> 2-Phospho-D-glycerate + ADP (R08572, EC 2.7.1.165). Catalysed by glycerate 2-kinase: KEC45_00040.
2-Phospho-D-glycerate <=> Phosphoenolpyruvate. 2-Phospho-D-glycerate <=> Phosphoenolpyruvate + H2O (R00658, EC 4.2.1.11). Catalysed by enolase 1/2/3: eno (KEC45_04975), eno (KEC45_06155).
2-Phospho-D-glycerate <=> 3-Phospho-D-glycerate (R01518, EC 5.4.2.11). Catalysed by 2,3-bisphosphoglycerate-dependent phosphoglycerate mutase: gpmA (KEC45_19180).
Ammonia <=> L-Glutamine. L-Glutamine + H2O <=> L-Glutamate + Ammonia (R00256, EC 3.5.1.2, 6.3.5.5). Catalysed by glutaminase: KEC45_18500; carbamoyl-phosphate synthase large subunit: carB; carbamoyl-phosphate synthase small subunit: carA; phosphoribosylformylglycinamidine synthase subunit PurQ / glutaminase: purQ (KEC45_15280).
L-Proline <=> (S)-1-Pyrroline-5-carboxylate. L-Proline + Quinone <=> (S)-1-Pyrroline-5-carboxylate + Hydroquinone (R01253, EC 1.5.5.2). Catalysed by RHH-type transcriptional regulator, proline utilization regulon repressor / proline dehydrogenase / delta 1-pyrroline-5-carboxylate dehydrogenase: putA (KEC45_17395).
ATP + Glycerol <=> ADP + sn-Glycerol 3-phosphate (R00847, EC 2.7.1.30). Catalysed by glycerol kinase: KEC45_02365, KEC45_13145.
Links D-Glyceraldehyde and D-Glycerate. D-Glyceraldehyde + NAD+ + H2O <=> D-Glycerate + NADH + H+ (R01752, EC 1.2.1.3). Catalysed by aldehyde dehydrogenase (NAD+): KEC45_01410, KEC45_16300.
Links Triacylglycerol and 1,2-Diacyl-sn-glycerol. Triacylglycerol + H2O <=> 1,2-Diacyl-sn-glycerol + Fatty acid (R02250, EC 3.1.1.3). Catalysed by TAG lipase / steryl ester hydrolase / phospholipase A2 / LPA acyltransferase: KEC45_15095.
CDP-diacylglycerol <=> Phosphatidylserine. CDP-diacylglycerol + L-Serine <=> CMP + Phosphatidylserine (R01800, EC 2.7.8.8). Catalysed by CDP-diacylglycerol---serine O-phosphatidyltransferase: KEC45_13215.
Phosphatidylserine <=> Phosphatidylethanolamine. Phosphatidylserine <=> Phosphatidylethanolamine + CO2 (R02055, EC 4.1.1.65). Catalysed by phosphatidylserine decarboxylase: asd (KEC45_11050), KEC45_13220.
Phosphatidate <=> CDP-diacylglycerol. CTP + Phosphatidate <=> Diphosphate + CDP-diacylglycerol (R01799, EC 2.7.7.41). Catalysed by phosphatidate cytidylyltransferase: KEC45_13180.
Phosphatidate <=> 1-Acyl-sn-glycerol 3-phosphate. Phosphatidate + CoA <=> 1-Acyl-sn-glycerol 3-phosphate + Acyl-CoA (R02241, EC 2.3.1.51). Catalysed by 1-acyl-sn-glycerol-3-phosphate acyltransferase: KEC45_19485; TAG lipase / steryl ester hydrolase / phospholipase A2 / LPA acyltransferase: KEC45_15095.
Phosphatidylcholine <=> (9Z,12Z,15Z)-Octadecatrienoic acid. Phosphatidylcholine + H2O <=> 1-Acyl-sn-glycero-3-phosphocholine + (9Z,12Z,15Z)-Octadecatrienoic acid (R07859, EC 3.1.1.4). Catalysed by TAG lipase / steryl ester hydrolase / phospholipase A2 / LPA acyltransferase: KEC45_15095.
ADP <=> ATP. ATP + NDP <=> ADP + Nucleoside triphosphate (R00331, EC 2.7.4.6). Catalysed by nucleoside-diphosphate kinase: ndk (KEC45_12110).
L-Glutamate 5-semialdehyde <=> L-Glutamyl 5-phosphate. L-Glutamate 5-semialdehyde + Orthophosphate + NADP+ <=> L-Glutamyl 5-phosphate + NADPH + H+ (R03313, EC 1.2.1.41). Catalysed by glutamate-5-semialdehyde dehydrogenase: KEC45_15375.
N-Acetyl-L-glutamate 5-semialdehyde <=> N-Acetyl-L-glutamate 5-phosphate. N-Acetyl-L-glutamate 5-semialdehyde + Orthophosphate + NADP+ <=> N-Acetyl-L-glutamate 5-phosphate + NADPH + H+ (R03443, EC 1.2.1.38). Catalysed by N-acetyl-gamma-glutamyl-phosphate reductase: argC (KEC45_04265).
S-Adenosylmethioninamine + Putrescine <=> Spermidine. S-Adenosylmethioninamine + Putrescine <=> 5'-Methylthioadenosine + Spermidine (R01920, EC 2.5.1.16). Catalysed by spermidine synthase: KEC45_01765, KEC45_21325.
sn-Glycerol 3-phosphate <=> Glycerone phosphate. sn-Glycerol 3-phosphate + NAD+ <=> Glycerone phosphate + NADH + H+ (R00842, EC 1.1.1.94). Catalysed by glycerol-3-phosphate dehydrogenase (NAD(P)+): KEC45_15080, KEC45_19415.
sn-Glycerol 3-phosphate <=> Glycerone phosphate. sn-Glycerol 3-phosphate + NADP+ <=> Glycerone phosphate + NADPH + H+ (R00844, EC 1.1.1.94). Catalysed by glycerol-3-phosphate dehydrogenase (NAD(P)+): KEC45_15080, KEC45_19415.
sn-Glycerol 3-phosphate <=> Glycerone phosphate. sn-Glycerol 3-phosphate + FAD <=> Glycerone phosphate + FADH2 (R00848, EC 1.1.5.3). Catalysed by glycerol-3-phosphate dehydrogenase: KEC45_02375, glpD (KEC45_15130).
sn-Glycerol 3-phosphate <=> 1-Acyl-sn-glycerol 3-phosphate. sn-Glycerol 3-phosphate + Acyl-CoA <=> 1-Acyl-sn-glycerol 3-phosphate + CoA (R00851, EC 2.3.1.15). Catalysed by glycerol-3-phosphate O-acyltransferase: KEC45_15105.
sn-Glycerol 3-phosphate <=> 1-Acyl-sn-glycerol 3-phosphate. Acyl phosphate + sn-Glycerol 3-phosphate <=> 1-Acyl-sn-glycerol 3-phosphate + Orthophosphate (R12241, EC 2.3.1.275). Catalysed by acyl phosphate:glycerol-3-phosphate acyltransferase: plsY (KEC45_08800).
D-Ribulose 5-phosphate <=> D-Xylulose 5-phosphate (R01529, EC 5.1.3.1). Catalysed by ribulose-phosphate 3-epimerase: rpe (KEC45_16940).
2-Polyprenyl-6-methoxyphenol <=> 2-Polyprenyl-6-methoxy-1,4-benzoquinone. 2-Polyprenyl-6-methoxyphenol + Oxygen <=> 2-Polyprenyl-6-methoxy-1,4-benzoquinone + H2O (R08773, EC 1.14.13.-). Catalysed by 2-octaprenyl-6-methoxyphenol hydroxylase: KEC45_17315.
2-Polyprenyl-6-methoxy-1,4-benzoquinone <=> 2-Polyprenyl-3-methyl-6-methoxy-1,4-benzoquinone. 2-Polyprenyl-6-methoxy-1,4-benzoquinone + S-Adenosyl-L-methionine <=> 2-Polyprenyl-3-methyl-6-methoxy-1,4-benzoquinone + S-Adenosyl-L-homocysteine (R08774). Catalysed by demethylmenaquinone methyltransferase / 2-methoxy-6-polyprenyl-1,4-benzoquinol methylase: KEC45_21860.
2-Polyprenyl-3-methyl-6-methoxy-1,4-benzoquinone <=> 2-Polyprenyl-3-methyl-5-hydroxy-6-methoxy-1,4-benzoquinone. 2-Polyprenyl-3-methyl-6-methoxy-1,4-benzoquinone + Reduced acceptor + Oxygen <=> 2-Polyprenyl-3-methyl-5-hydroxy-6-methoxy-1,4-benzoquinone + Acceptor + H2O (R08775, EC 1.14.13.-). Catalysed by 3-demethoxyubiquinol 3-hydroxylase: KEC45_15415.
D-Fructose 1,6-bisphosphate <=> Glycerone phosphate + D-Glyceraldehyde 3-phosphate (R01068, EC 4.1.2.13). Catalysed by fructose-bisphosphate aldolase, class I: KEC45_09205.
D-Glyceraldehyde 3-phosphate <=> Glycerone phosphate (R01015, EC 5.3.1.1). Catalysed by triosephosphate isomerase (TIM): tpiA (KEC45_08400).
D-Glyceraldehyde 3-phosphate <=> 3-Phospho-D-glyceroyl phosphate. D-Glyceraldehyde 3-phosphate + Orthophosphate + NAD+ <=> 3-Phospho-D-glyceroyl phosphate + NADH + H+ (R01061, EC 1.2.1.12). Catalysed by glyceraldehyde 3-phosphate dehydrogenase (phosphorylating): gap (KEC45_09215).
D-Glyceraldehyde 3-phosphate + D-Fructose 6-phosphate <=> D-Erythrose 4-phosphate + D-Xylulose 5-phosphate. D-Fructose 6-phosphate + D-Glyceraldehyde 3-phosphate <=> D-Erythrose 4-phosphate + D-Xylulose 5-phosphate (R01067, EC 2.2.1.1). Catalysed by transketolase: tkt (KEC45_09220).
D-Glyceraldehyde 3-phosphate + Sedoheptulose 7-phosphate <=> D-Xylulose 5-phosphate + D-Ribose 5-phosphate. Sedoheptulose 7-phosphate + D-Glyceraldehyde 3-phosphate <=> D-Ribose 5-phosphate + D-Xylulose 5-phosphate (R01641, EC 2.2.1.1). Catalysed by transketolase: tkt.
D-Ribose 5-phosphate <=> 5-Phospho-alpha-D-ribose 1-diphosphate. ATP + D-Ribose 5-phosphate <=> AMP + 5-Phospho-alpha-D-ribose 1-diphosphate (R01049, EC 2.7.6.1). Catalysed by ribose-phosphate pyrophosphokinase: KEC45_18430.
D-Ribose 5-phosphate <=> D-Ribulose 5-phosphate (R01056, EC 5.3.1.6). Catalysed by ribose 5-phosphate isomerase B: rpiB (KEC45_06025).
D-Glyceraldehyde 3-phosphate + Sedoheptulose 7-phosphate <=> D-Erythrose 4-phosphate + D-Fructose 6-phosphate. Sedoheptulose 7-phosphate + D-Glyceraldehyde 3-phosphate <=> D-Erythrose 4-phosphate + D-Fructose 6-phosphate (R08575, EC 2.2.1.2). Catalysed by transaldolase: fsa (KEC45_14275).
D-Fructose 6-phosphate <=> D-Fructose 1,6-bisphosphate. D-Fructose 1,6-bisphosphate + H2O <=> D-Fructose 6-phosphate + Orthophosphate (R00762, EC 3.1.3.11). Catalysed by fructose-1,6-bisphosphatase II / sedoheptulose-1,7-bisphosphatase: glpX (KEC45_17655).
2-Oxoadipate <=> Glutaryl-CoA. 2-Oxoadipate + CoA + NAD+ <=> Glutaryl-CoA + CO2 + NADH + H+ (R01933, EC 1.2.1.-). Catalysed by dihydrolipoyl dehydrogenase: lpdA; 2-oxoglutarate dehydrogenase E2 component (dihydrolipoamide succinyltransferase): odhB.
Glutaryl-CoA <=> Crotonoyl-CoA. Glutaryl-CoA + Electron-transferring flavoprotein <=> Crotonoyl-CoA + Reduced electron-transferring flavoprotein + CO2 (R02488, EC 1.3.8.6). Catalysed by glutaryl-CoA dehydrogenase: KEC45_19440.
Indole <=> L-Tryptophan. L-Serine + Indole <=> L-Tryptophan + H2O (R00674, EC 4.2.1.20). Catalysed by tryptophan synthase alpha chain: trpA; tryptophan synthase beta chain: trpB.
L-Arginine <=> Urea + L-Ornithine. L-Arginine + H2O <=> L-Ornithine + Urea (R00551, EC 3.5.3.1). Catalysed by arginase: speB (KEC45_12425).
Propanoyl-CoA <=> (S)-Methylmalonyl-CoA. ATP + Propanoyl-CoA + HCO3- <=> ADP + Orthophosphate + (S)-Methylmalonyl-CoA (R01859, EC 6.4.1.3). Catalysed by propionyl-CoA carboxylase alpha subunit: KEC45_08690.
Prephenate <=> 3-(4-Hydroxyphenyl)pyruvate. Prephenate + NAD+ <=> 3-(4-Hydroxyphenyl)pyruvate + CO2 + NADH + H+ (R01728, EC 1.3.1.12). Catalysed by cyclohexadieny/prephenate dehydrogenase: KEC45_19480.
Isocitrate <=> Oxalosuccinate. Isocitrate + NADP+ <=> Oxalosuccinate + NADPH + H+ (R01899, EC 1.1.1.42). Catalysed by isocitrate dehydrogenase: KEC45_13225.
Oxalosuccinate <=> 2-Oxoglutarate. Oxalosuccinate <=> 2-Oxoglutarate + CO2 (R00268, EC 1.1.1.42). Catalysed by isocitrate dehydrogenase: KEC45_13225.
(S)-Malate <=> Fumarate. (S)-Malate <=> Fumarate + H2O (R01082, EC 4.2.1.2). Catalysed by fumarate hydratase, class I: KEC45_16140; fumarate hydratase, class II: fumC (KEC45_16830).
alpha-D-Glucose 6-phosphate <=> beta-D-Glucose 6-phosphate (R02739, EC 5.3.1.9). Catalysed by glucose-6-phosphate isomerase: pgi (KEC45_08755).
beta-D-Glucose 6-phosphate <=> D-Glucono-1,5-lactone 6-phosphate. beta-D-Glucose 6-phosphate + NADP+ <=> D-Glucono-1,5-lactone 6-phosphate + NADPH + H+ (R02736, EC 1.1.1.363, 1.1.1.49). Catalysed by glucose-6-phosphate 1-dehydrogenase: zwf (KEC45_15125).
beta-D-Glucose 6-phosphate <=> D-Glucono-1,5-lactone 6-phosphate. beta-D-Glucose 6-phosphate + NAD+ <=> D-Glucono-1,5-lactone 6-phosphate + NADH + H+ (R10907, EC 1.1.1.363). Catalysed by glucose-6-phosphate 1-dehydrogenase: zwf.
alpha-D-Glucose 6-phosphate <=> beta-D-Fructose 6-phosphate (R02740, EC 5.3.1.9). Catalysed by glucose-6-phosphate isomerase: pgi.
alpha-D-Glucose 6-phosphate <=> D-Fructose 6-phosphate (R13199, EC 5.3.1.9). Catalysed by glucose-6-phosphate isomerase: pgi.
D-Glucose 6-phosphate <=> D-Glucose. ATP + D-Glucose <=> ADP + D-Glucose 6-phosphate (R00299, EC 2.7.1.2). Catalysed by glucokinase: KEC45_08040.
D-Glucono-1,5-lactone <=> D-Gluconic acid. D-Glucono-1,5-lactone + H2O <=> D-Gluconic acid (R01519, EC 3.1.1.17). Catalysed by gluconolactonase: KEC45_05010, KEC45_15625.
D-Glucose 6-phosphate <=> D-Fructose 6-phosphate (R00771, EC 5.3.1.9). Catalysed by glucose-6-phosphate isomerase: pgi.
1D-myo-Inositol 3-phosphate <=> myo-Inositol. 1D-myo-Inositol 3-phosphate + H2O <=> myo-Inositol + Orthophosphate (R01187, EC 3.1.3.25). Catalysed by myo-inositol-1(or 4)-monophosphatase: KEC45_09175, KEC45_15435.
alpha,alpha-Trehalose <=> D-Glucose. alpha,alpha-Trehalose + H2O <=> 2 D-Glucose (R00010, EC 3.2.1.28). Catalysed by alpha,alpha-trehalase: treF (KEC45_03450).
L-Homoserine <=> O-Succinyl-L-homoserine. Succinyl-CoA + L-Homoserine <=> CoA + O-Succinyl-L-homoserine (R01777, EC 2.3.1.46). Catalysed by homoserine O-acetyltransferase/O-succinyltransferase: KEC45_18390, KEC45_19470; homoserine O-succinyltransferase/O-acetyltransferase: metA (KEC45_16705).
Succinate <=> Succinyl-CoA. ATP + Succinate + CoA <=> ADP + Orthophosphate + Succinyl-CoA (R00405, EC 6.2.1.5). Catalysed by succinyl-CoA synthetase alpha subunit: sucD (KEC45_01055); succinyl-CoA synthetase beta subunit: sucC (KEC45_16070).
Succinate <=> Fumarate. Quinone + Succinate <=> Hydroquinone + Fumarate (R02164, EC 1.3.5.1). Catalysed by succinate dehydrogenase flavoprotein subunit: sdhA (KEC45_15730); succinate dehydrogenase cytochrome b subunit: sdhC (KEC45_15740); succinate dehydrogenase membrane anchor subunit: sdhD (KEC45_15735).
L-Threonine <=> 2-Oxobutanoate. L-Threonine <=> 2-Oxobutanoate + Ammonia (R00996, EC 4.3.1.19). Catalysed by threonine dehydratase: KEC45_08850, KEC45_14815.
Penicillin <=> 6-Aminopenicillanate. Penicillin + H2O <=> Carboxylate + 6-Aminopenicillanate (R02170, EC 3.5.1.11). Catalysed by penicillin G amidase: KEC45_02140, KEC45_02570.
Penicillin <=> Penicilloic acid. Penicillin + H2O <=> Penicilloic acid (R06363, EC 3.5.2.6). Catalysed by beta-lactamase class A: bla (KEC45_06050), KEC45_16090.
Fe-coproporphyrin III <=> Coproporphyrin III. Fe-coproporphyrin III + 2 H+ <=> Coproporphyrin III + Fe2+ (R11329, EC 4.99.1.9). Catalysed by protoporphyrin/coproporphyrin ferrochelatase: hemH.
Aminofructose 6-phosphate <=> Iminoerythrose 4-phosphate. Aminofructose 6-phosphate + D-Ribose 5-phosphate <=> Iminoerythrose 4-phosphate + Sedoheptulose 7-phosphate (R06590, EC 2.2.1.1). Catalysed by transketolase: tkt.
AMP <=> ADP. ATP + AMP <=> 2 ADP (R00127, EC 2.7.4.3). Catalysed by adenylate kinase: KEC45_19015.
IMP <=> 1-(5'-Phosphoribosyl)-5-formamido-4-imidazolecarboxamide. IMP + H2O <=> 1-(5'-Phosphoribosyl)-5-formamido-4-imidazolecarboxamide (R01127, EC 3.5.4.10). Catalysed by phosphoribosylaminoimidazolecarboxamide formyltransferase / IMP cyclohydrolase: purH (KEC45_16965).
IMP <=> Xanthosine 5'-phosphate. IMP + NAD+ + H2O <=> Xanthosine 5'-phosphate + NADH + H+ (R01130, EC 1.1.1.205). Catalysed by IMP dehydrogenase: guaB (KEC45_12500).
Xanthosine 5'-phosphate <=> Xanthosine. Xanthosine 5'-phosphate + H2O <=> Xanthosine + Orthophosphate (R02719, EC 3.1.3.5). Catalysed by 5'/3'-nucleotidase: surE (KEC45_04345).
L-Asparagine <=> L-Aspartate. L-Asparagine + H2O <=> L-Aspartate + Ammonia (R00485, EC 3.5.1.1). Catalysed by L-asparaginase: KEC45_05675; L-asparaginase / beta-aspartyl-peptidase: KEC45_02300, KEC45_11510.
Sulfate <=> Adenylyl sulfate. ATP + Sulfate <=> Diphosphate + Adenylyl sulfate (R00529, EC 2.7.7.4). Catalysed by bifunctional enzyme CysN/CysC: cysN (KEC45_07640); sulfate adenylyltransferase subunit 2: cysD (KEC45_07635).
L-Asparagine <=> L-Aspartate. ATP + L-Aspartate + L-Glutamine + H2O <=> AMP + Diphosphate + L-Asparagine + L-Glutamate (R00578, EC 6.3.5.4). Catalysed by asparagine synthase (glutamine-hydrolysing): asnB (KEC45_07340), KEC45_12970.
Ethanol <=> Acetaldehyde. Ethanol + NAD+ <=> Acetaldehyde + NADH + H+ (R00754, EC 1.1.1.1). Catalysed by S-(hydroxymethyl)glutathione dehydrogenase / alcohol dehydrogenase: KEC45_01815, KEC45_14400, KEC45_19980; alcohol dehydrogenase, propanol-preferring: KEC45_21480.
5-Phosphoribosylamine <=> 5-Phospho-alpha-D-ribose 1-diphosphate. 5-Phosphoribosylamine + Diphosphate + L-Glutamate <=> L-Glutamine + 5-Phospho-alpha-D-ribose 1-diphosphate + H2O (R01072, EC 2.4.2.14). Catalysed by amidophosphoribosyltransferase: purF (KEC45_07550).
L-Leucine <=> 4-Methyl-2-oxopentanoate. L-Leucine + H2O + NAD+ <=> 4-Methyl-2-oxopentanoate + Ammonia + NADH + H+ (R01088, EC 1.4.1.9). Catalysed by leucine dehydrogenase: KEC45_12305, KEC45_13280.
L-Leucine <=> 4-Methyl-2-oxopentanoate. L-Leucine + 2-Oxoglutarate <=> 4-Methyl-2-oxopentanoate + L-Glutamate (R01090, EC 2.6.1.42). Catalysed by branched-chain amino acid aminotransferase: KEC45_01270.
Butanoyl-CoA <=> Crotonoyl-CoA. Butanoyl-CoA + FAD <=> FADH2 + Crotonoyl-CoA (R01175, EC 1.3.8.7). Catalysed by acyl-CoA dehydrogenase: KEC45_07075, KEC45_08555, KEC45_08585, KEC45_10095, KEC45_13965, KEC45_14110, KEC45_16035, KEC45_19985, KEC45_20000, KEC45_20640.
alpha-D-Glucose <=> beta-D-Glucose (R01602, EC 5.1.3.3). Catalysed by aldose 1-epimerase: KEC45_17745.
beta-D-Glucose <=> beta-D-Glucose 6-phosphate. ATP + beta-D-Glucose <=> ADP + beta-D-Glucose 6-phosphate (R01600, EC 2.7.1.2). Catalysed by glucokinase: KEC45_08040.
Apo-[acyl-carrier protein] <=> Acyl-carrier protein. CoA + Apo-[acyl-carrier protein] <=> Adenosine 3',5'-bisphosphate + Acyl-carrier protein (R01625, EC 2.7.8.7). Catalysed by holo-[acyl-carrier protein] synthase: acpS (KEC45_05730).
alpha-D-Glucose <=> alpha-D-Glucose 6-phosphate. ATP + alpha-D-Glucose <=> ADP + alpha-D-Glucose 6-phosphate (R01786, EC 2.7.1.2). Catalysed by glucokinase: KEC45_08040.
N-Acetylornithine <=> N-Acetyl-L-glutamate 5-semialdehyde. N-Acetylornithine + 2-Oxoglutarate <=> N-Acetyl-L-glutamate 5-semialdehyde + L-Glutamate (R02283, EC 2.6.1.11). Catalysed by acetylornithine/N-succinyldiaminopimelate aminotransferase: KEC45_09635.
Prunasin <=> Mandelonitrile. Prunasin + H2O <=> Mandelonitrile + D-Glucose (R02558, EC 3.2.1.21). Catalysed by beta-glucosidase: KEC45_04705, KEC45_05830, bglX, KEC45_13720, KEC45_19555; beta-glucosidase: KEC45_12540.
Prunasin <=> Amygdalin. Prunasin + D-Glucose <=> Amygdalin + H2O (R02985, EC 3.2.1.21). Catalysed by beta-glucosidase: KEC45_04705, KEC45_05830, bglX, KEC45_13720, KEC45_19555; beta-glucosidase: KEC45_12540.
(S)-3-Hydroxybutanoyl-CoA <=> Crotonoyl-CoA. (S)-3-Hydroxybutanoyl-CoA <=> Crotonoyl-CoA + H2O (R03026, EC 4.2.1.17). Catalysed by enoyl-CoA hydratase: KEC45_19935.
(S)-2-Methylbutanoyl-CoA <=> 2-Methylbut-2-enoyl-CoA. (S)-2-Methylbutanoyl-CoA + Acceptor <=> 2-Methylbut-2-enoyl-CoA + Reduced acceptor (R03172, EC 1.3.8.7). Catalysed by acyl-CoA dehydrogenase: KEC45_07075, KEC45_08555, KEC45_08585, KEC45_10095, KEC45_13965, KEC45_14110, KEC45_16035, KEC45_19985, KEC45_20000, KEC45_20640.
5-Phosphoribosylamine <=> 5'-Phosphoribosylglycinamide. ATP + 5-Phosphoribosylamine + Glycine <=> ADP + Orthophosphate + 5'-Phosphoribosylglycinamide (R04144, EC 6.3.4.13). Catalysed by phosphoribosylamine---glycine ligase: purD (KEC45_20140).
5'-Phosphoribosylglycinamide <=> 5'-Phosphoribosyl-N-formylglycinamide. 10-Formyltetrahydrofolate + 5'-Phosphoribosylglycinamide <=> Tetrahydrofolate + 5'-Phosphoribosyl-N-formylglycinamide (R04325, EC 2.1.2.2). Catalysed by phosphoribosylglycinamide formyltransferase 1: purN (KEC45_12100).
5'-Phosphoribosyl-N-formylglycinamide <=> 2-(Formamido)-N1-(5'-phosphoribosyl)acetamidine. ATP + 5'-Phosphoribosyl-N-formylglycinamide + L-Glutamine + H2O <=> ADP + Orthophosphate + 2-(Formamido)-N1-(5'-phosphoribosyl)acetamidine + L-Glutamate (R04463, EC 6.3.5.3). Catalysed by phosphoribosylformylglycinamidine synthase subunit PurS: purS (KEC45_15285); phosphoribosylformylglycinamidine synthase subunit PurQ / glutaminase: purQ; phosphoribosylformylglycinamidine synthase subunit PurL: purL (KEC45_14645).
2-(Formamido)-N1-(5'-phosphoribosyl)acetamidine <=> Aminoimidazole ribotide. ATP + 2-(Formamido)-N1-(5'-phosphoribosyl)acetamidine <=> ADP + Orthophosphate + Aminoimidazole ribotide (R04208, EC 6.3.3.1). Catalysed by phosphoribosylformylglycinamidine cyclo-ligase: purM (KEC45_12095).
Aminoimidazole ribotide <=> 5-Carboxyamino-1-(5-phospho-D-ribosyl)imidazole. ATP + Aminoimidazole ribotide + HCO3- <=> ADP + Orthophosphate + 5-Carboxyamino-1-(5-phospho-D-ribosyl)imidazole (R07404, EC 6.3.4.18). Catalysed by 5-(carboxyamino)imidazole ribonucleotide synthase: KEC45_20425.
5-Carboxyamino-1-(5-phospho-D-ribosyl)imidazole <=> 1-(5-Phospho-D-ribosyl)-5-amino-4-imidazolecarboxylate (R07405, EC 5.4.99.18). Catalysed by 5-(carboxyamino)imidazole ribonucleotide mutase: purE (KEC45_20430).
1-(5-Phospho-D-ribosyl)-5-amino-4-imidazolecarboxylate <=> 1-(5'-Phosphoribosyl)-5-amino-4-(N-succinocarboxamide)-imidazole. ATP + 1-(5-Phospho-D-ribosyl)-5-amino-4-imidazolecarboxylate + L-Aspartate <=> ADP + Orthophosphate + 1-(5'-Phosphoribosyl)-5-amino-4-(N-succinocarboxamide)-imidazole (R04591, EC 6.3.2.6). Catalysed by phosphoribosylaminoimidazole-succinocarboxamide synthase: KEC45_15325.
1-(5'-Phosphoribosyl)-5-amino-4-(N-succinocarboxamide)-imidazole <=> 1-(5'-Phosphoribosyl)-5-amino-4-imidazolecarboxamide. 1-(5'-Phosphoribosyl)-5-amino-4-(N-succinocarboxamide)-imidazole <=> Fumarate + 1-(5'-Phosphoribosyl)-5-amino-4-imidazolecarboxamide (R04559, EC 4.3.2.2). Catalysed by adenylosuccinate lyase: purB (KEC45_07820).
1-(5'-Phosphoribosyl)-5-amino-4-imidazolecarboxamide <=> 1-(5'-Phosphoribosyl)-5-formamido-4-imidazolecarboxamide. 10-Formyltetrahydrofolate + 1-(5'-Phosphoribosyl)-5-amino-4-imidazolecarboxamide <=> Tetrahydrofolate + 1-(5'-Phosphoribosyl)-5-formamido-4-imidazolecarboxamide (R04560, EC 2.1.2.3). Catalysed by phosphoribosylaminoimidazolecarboxamide formyltransferase / IMP cyclohydrolase: purH.
5'-Phosphoribosylglycinamide <=> 5'-Phosphoribosyl-N-formylglycinamide. Formate + ATP + 5'-Phosphoribosylglycinamide <=> ADP + Orthophosphate + 5'-Phosphoribosyl-N-formylglycinamide (R06974, EC 6.3.1.21). Catalysed by phosphoribosylglycinamide formyltransferase 2: purT (KEC45_03305).
(2S,3S)-3-Hydroxy-2-methylbutanoyl-CoA <=> 2-Methylbut-2-enoyl-CoA. (2S,3S)-3-Hydroxy-2-methylbutanoyl-CoA <=> 2-Methylbut-2-enoyl-CoA + H2O (R04204, EC 4.2.1.17). Catalysed by enoyl-CoA hydratase: KEC45_19935.
2-Octaprenyl-6-methoxy-1,4-benzoquinone <=> 2-Octaprenyl-3-methyl-6-methoxy-1,4-benzoquinone. 2-Octaprenyl-6-methoxy-1,4-benzoquinone + S-Adenosyl-L-methionine <=> 2-Octaprenyl-3-methyl-6-methoxy-1,4-benzoquinone + S-Adenosyl-L-homocysteine (R04990). Catalysed by demethylmenaquinone methyltransferase / 2-methoxy-6-polyprenyl-1,4-benzoquinol methylase: KEC45_21860.
2-Octaprenyl-3-methyl-5-hydroxy-6-methoxy-1,4-benzoquinone <=> Ubiquinone-8. 2-Octaprenyl-3-methyl-5-hydroxy-6-methoxy-1,4-benzoquinone + S-Adenosyl-L-methionine <=> Ubiquinone-8 + S-Adenosyl-L-homocysteine (R05614, EC 2.1.1.64). Catalysed by 2-polyprenyl-6-hydroxyphenyl methylase / 3-demethylubiquinone-9 3-methyltransferase: ubiG.
UDP-glucose <=> D-Glucose 1-phosphate. UTP + D-Glucose 1-phosphate <=> Diphosphate + UDP-glucose (R00289, EC 2.7.7.9). Catalysed by UTP--glucose-1-phosphate uridylyltransferase: galU (KEC45_00915), galU (KEC45_13980).
D-Fructose <=> D-Fructose 6-phosphate. ATP + D-Fructose <=> ADP + D-Fructose 6-phosphate (R00760, EC 2.7.1.4). Catalysed by fructokinase: KEC45_00075, KEC45_02250.
Sucrose <=> D-Fructose. Sucrose + H2O <=> D-Fructose + D-Glucose (R00801, EC 3.2.1.20). Catalysed by alpha-glucosidase: KEC45_04655, KEC45_15185, KEC45_15190.
(S)-3-Methyl-2-oxopentanoic acid + Enzyme N6-(lipoyl)lysine <=> [Dihydrolipoyllysine-residue (2-methylpropanoyl)transferase] S-(2-methylbutanoyl)dihydrolipoyllysine + CO2 (R04225, EC 1.2.4.4). Catalysed by 2-oxoisovalerate dehydrogenase E1 component subunit alpha: KEC45_09285.
Enzyme N6-(dihydrolipoyl)lysine + NAD+ <=> Enzyme N6-(lipoyl)lysine + NADH + H+ (R07618, EC 1.8.1.4). Catalysed by dihydrolipoyl dehydrogenase: lpdA.

[Other genes on the map]
ppdK (KEC45_06755): pyruvate, phosphate dikinase [K01006; EC 2.7.9.1]
plsX (KEC45_05615): phosphate acyltransferase [K03621; EC 2.3.1.274]
aguB (KEC45_05970): N-carbamoylputrescine amidase [K12251; EC 3.5.1.53]

[Modules complete in this genome]
Valine/isoleucine biosynthesis, pyruvate => valine / 2-oxobutanoate => isoleucine (M00019)
Cysteine biosynthesis, serine => cysteine (M00021)
Shikimate pathway, phosphoenolpyruvate + erythrose-4P => chorismate (M00022)
Tryptophan biosynthesis, chorismate => tryptophan (M00023)
Phenylalanine biosynthesis, chorismate => phenylpyruvate => phenylalanine (M00024)
Histidine biosynthesis, PRPP => histidine (M00026)
Tyrosine biosynthesis, chorismate => arogenate => tyrosine (M00040)
Glyoxylate cycle (M00012)
Threonine biosynthesis, aspartate => homoserine => threonine (M00018)
Leucine biosynthesis, 2-oxoisovalerate => 2-oxoisocaproate (M00432)
dTDP-L-Rha biosynthesis, Glc-1P => dTDP-L-Rha (M00793)
Zeaxanthin biosynthesis, lycopene => beta-carotene => zeaxanthin (M01045)
